2015_07_24_model (marichards/methanococcus): Glutamine/Glutamate/Aspartate/Asparagine Biosynthesis
Organism: an organism or community that the file does not name
4 reactions and 5 genes.

- ATP + L-Aspartate + NH3 → PPi + AMP + L-Asparagine in the cytosol. L-Aspartate:ammonia ligase (AMP-forming) (EC 6.3.1.1), encoded by mmp0918.
- ATP + NH3 + L-Glutamate → H + Phosphate + ADP + L-Glutamine in the cytosol. L-Glutamate:ammonia ligase (ADP-forming) (EC 6.3.1.2), encoded by mmp1206.
- NADP + 2 L-Glutamate ⇌ H + NADPH + L-Glutamine + 2-Oxoglutarate in the cytosol. L-Glutamate:NADP+ oxidoreductase (transaminating) (EC 1.4.1.13), encoded by mmp0082 and mmp0081 and mmp0080.
- H2O + ATP + L-Aspartate + L-Glutamine → PPi + L-Glutamate + AMP + L-Asparagine in the cytosol. L-aspartate:L-glutamine amido-ligase (AMP-forming) (EC 6.3.5.4), encoded by mmp0918.

Genes: mmp1206, mmp0082, mmp0081, mmp0080, mmp0918